# Phosphatidylcholine Biosynthesis PC(18:0/16:1(9Z)) (SMP0014365, PW015236)

Organism: Homo sapiens
Category: Metabolite Pathway / Metabolic

## Summary
Phosphatidylcholines (PC) are a class of phospholipids that incorporate a phosphocholine headgroup into a diacylglycerol backbone. They are the most abundant phospholipid in eukaryotic cell membranes and has both structural and signalling roles. In eukaryotes, there exist two phosphatidylcholine biosynthesis pathways: the Kennedy pathway and the methylation pathway. The Kennedy pathway begins with the direct phosphorylation of free choline into phosphocholine followed by conversion into CDP-choline and subsequently phosphatidylcholine. It is the major synthesis route in animals. The methylation pathway involves the 3 successive methylations of phosphatidylethanolamine to form phosphatidylcholine. The first reaction of the Kennedy pathway involves the cytosol-localized enzyme choline/ethanolamine kinase catalyzing the conversion of choline into phosphocholine. Second, choline-phosphate cytidylyltransferase, localized to the endoplasmic reticulum membrane, catalyzes the conversion of phosphocholine to CDP-choline. Last, choline/ethanolaminephosphotransferase catalyzes phosphatidylcholine biosynthesis from CDP-choline. It requires either magnesium or manganese ions as cofactors. A parallel Kennedy pathway forms phosphatidylethanolamine from ethanolamine - the only difference being a different enzyme, ethanolamine-phosphate cytidylyltransferase, catalyzing the second step. Phosphatidylethanolamine is also synthesized from phosphatidylserine in the mitochondrial membrane by phosphatidylserine decarboxylase. Phosphatidylethanolamine funnels into the methylation pathway in which phosphatidylethanolamine N-methyltransferase (PEMT) then catalyzes three sequential N-methylation steps to convert phosphatidylethanolamine to phosphatidylcholine. PEMT uses S-adenosyl-L-methionine as a methyl donor.

## Proteins
Phosphatidylethanolamine N-methyltransferase (PEMT, Q9UBM1); Phosphatidylserine decarboxylase proenzyme (PISD, Q9UG56); Ethanolamine-phosphate cytidylyltransferase (PCYT2, Q99447); Choline/ethanolaminephosphotransferase 1 (CEPT1, Q9Y6K0); Choline kinase alpha (CHKA, P35790); Choline-phosphate cytidylyltransferase A (PCYT1A, P49585)

## Metabolites
Adenosine diphosphate; Adenosine triphosphate; CDP-Choline; CDP-Ethanolamine; Carbon dioxide; Choline; Cytidine monophosphate; Cytidine triphosphate; DG(18:0/16:1(9Z)/0:0); Ethanolamine; Hydrogen Ion; O-Phosphoethanolamine; PC(18:0/16:1(9Z)); PE(18:0/16:1(9Z)); PE-NMe(18:0/16:1(9Z)); PE-NMe2(18:0/16:1(9Z)); PS(18:0/16:1(9Z)); Phosphorylcholine; Pyrophosphate; S-Adenosylhomocysteine; S-Adenosylmethionine

## Reactions
1. Ethanolamine + Adenosine triphosphate => Adenosine diphosphate + Hydrogen Ion + O-Phosphoethanolamine; catalysed by Choline kinase alpha (CHKA); EC 2.7.1.82
2. Cytidine triphosphate + O-Phosphoethanolamine => CDP-Ethanolamine + Pyrophosphate; catalysed by Ethanolamine-phosphate cytidylyltransferase (PCYT2); EC 2.7.7.14
3. CDP-Ethanolamine + DG(18:0/16:1(9Z)/0:0) => Cytidine monophosphate + PE(18:0/16:1(9Z)); catalysed by Choline/ethanolaminephosphotransferase 1 (CEPT1)
4. PE(18:0/16:1(9Z)) + S-Adenosylmethionine => S-Adenosylhomocysteine + PE-NMe(18:0/16:1(9Z)); catalysed by Phosphatidylethanolamine N-methyltransferase (PEMT)
5. PE-NMe(18:0/16:1(9Z)) + S-Adenosylmethionine => S-Adenosylhomocysteine + PE-NMe2(18:0/16:1(9Z)); catalysed by Phosphatidylethanolamine N-methyltransferase (PEMT); EC 2.1.1.71
6. PE-NMe2(18:0/16:1(9Z)) + S-Adenosylmethionine => S-Adenosylhomocysteine + PC(18:0/16:1(9Z)); catalysed by Phosphatidylethanolamine N-methyltransferase (PEMT); EC 2.1.1.71
7. Choline + Adenosine triphosphate => Adenosine diphosphate + Phosphorylcholine; catalysed by Choline kinase alpha (CHKA)
8. Cytidine triphosphate + Phosphorylcholine => CDP-Choline + Pyrophosphate; catalysed by Choline-phosphate cytidylyltransferase A (PCYT1A); EC 2.7.7.15
9. DG(18:0/16:1(9Z)/0:0) + CDP-Choline => Cytidine monophosphate + Hydrogen Ion + PC(18:0/16:1(9Z)); catalysed by Choline/ethanolaminephosphotransferase 1 (CEPT1)
10. PS(18:0/16:1(9Z)) => PE(18:0/16:1(9Z)) + Carbon dioxide; catalysed by Phosphatidylserine decarboxylase proenzyme (PISD)

## References
PMID 19915674, PMID 22791820, PMID 10893425, PMID 24387990, PMID 24387991, PMID 7918629, PMID 9083101, PMID 14702039